Brevundimonas-naejangsanensis (paromita98/RECONSTRUCTION-OF-GENOME-SCALE-METABOLIC-MODEL): ethylbenzene degradation (anaerobic)
Organism: Brevundimonas naejangsanensis
19 reactions and 2 genes.

1. Succinyl-CoA:acetyl-CoA C-acyltransferase, EC 2.3.1.9, 2.3.1.16
   CoA + 3-Oxoadipyl-CoA → Acetyl-CoA + Succinyl-CoA  (cytosol)
   Genes: NZ_CP032707_1_1318063_1319265 or NZ_CP032707_1_649730_648540

2. acetyl-CoA:propanoyl-CoA 2-C-acetyltransferase, EC 2.3.1.9, 2.3.1.16
   Acetyl-CoA + Propionyl-CoA ⇌ CoA + 2-Methylacetoacetyl-CoA  (cytosol)
   Genes: NZ_CP032707_1_1318063_1319265 or NZ_CP032707_1_649730_648540

3. butanoyl-CoA:acetyl-CoA C-butanoyltransferase, EC 2.3.1.9, 2.3.1.16
   Acetyl-CoA + Butyryl-CoA ⇌ CoA + 3-Oxohexanoyl-CoA  (cytosol)
   Genes: NZ_CP032707_1_1318063_1319265 or NZ_CP032707_1_649730_648540

4. Octanoyl-CoA:acetyl-CoA C-acyltransferase, EC 2.3.1.9, 2.3.1.16
   Acetyl-CoA + Octanoyl-CoA ⇌ CoA + 3-Oxodecanoyl-CoA  (cytosol)
   Genes: NZ_CP032707_1_1318063_1319265 or NZ_CP032707_1_649730_648540

5. myristoyl-CoA:acetylCoA C-myristoyltransferase, EC 2.3.1.9, 2.3.1.16
   Acetyl-CoA + Myristoyl-CoA ⇌ CoA + 3-Oxopalmitoyl-CoA  (cytosol)
   Genes: NZ_CP032707_1_1318063_1319265 or NZ_CP032707_1_649730_648540

6. Decanoyl-CoA:acetyl-CoA C-acyltransferase, EC 2.3.1.9, 2.3.1.16
   Acetyl-CoA + Decanoyl-CoA ⇌ CoA + 3-Oxododecanoyl-CoA  (cytosol)
   Genes: NZ_CP032707_1_1318063_1319265 or NZ_CP032707_1_649730_648540

7. Hexanoyl-CoA:acetyl-CoA C-acyltransferase, EC 2.3.1.9, 2.3.1.16
   Acetyl-CoA + Hexanoyl-CoA ⇌ CoA + 3-Oxooctanoyl-CoA  (cytosol)
   Genes: NZ_CP032707_1_1318063_1319265 or NZ_CP032707_1_649730_648540

8. rxn03796, EC 2.3.1.9, 2.3.1.16
   CoA + Benzoyl acetyl-CoA ⇌ H+ + Acetyl-CoA + Benzoyl-CoA  (cytosol)
   Genes: NZ_CP032707_1_1318063_1319265 or NZ_CP032707_1_649730_648540

9. Acyl-CoA:acetyl-CoA C-acyltransferase, EC 2.3.1.9, 2.3.1.16
   Acetyl-CoA + Acyl-CoA ⇌ CoA + 3-Oxoacyl-CoA  (cytosol)
   Genes: NZ_CP032707_1_1318063_1319265 or NZ_CP032707_1_649730_648540

10. Lauroyl-CoA:acetyl-CoA C-acyltransferase, EC 2.3.1.9, 2.3.1.16
   Acetyl-CoA + Lauroyl-CoA ⇌ CoA + 3-Oxotetradecanoyl-CoA  (cytosol)
   Genes: NZ_CP032707_1_1318063_1319265 or NZ_CP032707_1_649730_648540

11. rxn07681, EC 2.3.1.9, 2.3.1.16
   Acetyl-CoA + OPC6-CoA ⇌ CoA + 3-Oxo-OPC8-CoA  (cytosol)
   Genes: NZ_CP032707_1_1318063_1319265 or NZ_CP032707_1_649730_648540

12. rxn07685, EC 2.3.1.9, 2.3.1.16
   Acetyl-CoA + OPC4-CoA ⇌ CoA + 3-Oxo-OPC6-CoA  (cytosol)
   Genes: NZ_CP032707_1_1318063_1319265 or NZ_CP032707_1_649730_648540

13. rxn07689, EC 2.3.1.9, 2.3.1.16
   Acetyl-CoA + (+)-7-Isojasmonic acid CoA ⇌ CoA + 3-Oxo-OPC4-CoA  (cytosol)
   Genes: NZ_CP032707_1_1318063_1319265 or NZ_CP032707_1_649730_648540

14. rxn07727, EC 2.3.1.9, 2.3.1.16
   Acetyl-CoA + (4Z,7Z,10Z,13Z,16Z,19Z)-Docosahexaenoyl-CoA ⇌ CoA + (6Z,9Z,12Z,15Z,18Z,21Z)-3-Oxotetracosahexa-6,9,12,15,18,21-enoyl-CoA  (cytosol)
   Genes: NZ_CP032707_1_1318063_1319265 or NZ_CP032707_1_649730_648540

15. rxn07743, EC 2.3.1.9, 2.3.1.16
   Acetyl-CoA + (4Z,7Z,10Z,13Z,16Z)-Docosapentaenoyl-CoA ⇌ CoA + (6Z,9Z,12Z,15Z,18Z)-3-Oxotetracosapenta-6,9,12,15,18-enoyl-CoA  (cytosol)
   Genes: NZ_CP032707_1_1318063_1319265 or NZ_CP032707_1_649730_648540

16. 7-methyl-3-oxo-6-octenoyl-CoA:acetyl-CoA C-acyltransferase, EC 2.3.1.9, 2.3.1.16
   CoA + 7-Methyl-3-oxo-6-octenoyl-CoA ⇌ Acetyl-CoA + 5-Methylhex-4-enoyl-CoA  (cytosol)
   Genes: NZ_CP032707_1_1318063_1319265 or NZ_CP032707_1_649730_648540

17. 3-methylcrotonyl-CoA:acetyl-CoA C-acyltransferase, EC 2.3.1.9, 2.3.1.16
   CoA + 5-Methyl-3-oxo-4-hexenoyl-CoA ⇌ H+ + Acetyl-CoA + Dimethylacryloyl-CoA  (cytosol)
   Genes: NZ_CP032707_1_1318063_1319265 or NZ_CP032707_1_649730_648540

18. acetyl-CoA C-acyltransferase, putative / 3-ketoacyl-CoA thiolase, putative, EC 2.3.1.9, 2.3.1.16
   CoA + 3alpha,7alpha-Dihydroxy-5beta-24-oxocholestanoyl-CoA → Propionyl-CoA + Chenodeoxyglycocholoyl-CoA  (cytosol)
   Genes: NZ_CP032707_1_1318063_1319265 or NZ_CP032707_1_649730_648540

19. 3-ketoacyl-CoA thiolase, EC 2.3.1.9, 2.3.1.16
   CoA + 3-Oxostearoyl-CoA → H+ + Acetyl-CoA + Palmitoyl-CoA  (cytosol)
   Genes: NZ_CP032707_1_1318063_1319265 or NZ_CP032707_1_649730_648540